One subsystem of Lactobacillus paracasei strain CAUH35 (Tjmoutinho/Lactobacillus), a genome-scale metabolic model of Lacticaseibacillus paracasei: 3 reactions and 2 genes.
The model file names no subsystems; reactions are grouped by the subsystem or pathway that their identifiers have in BiGG, VMH, KEGG or MetaCyc, so a group may be only a fragment of its pathway.

1. rxn03366, EC 1.2.1.-
   H2O + NADP + 5-(2'-Formylethyl)-4,6-dihydroxypicolinate <=> NADPH + 2 H+ + 5-(2'-Carboxyethyl)-4,6-dihydroxypicolinate  (cytosol)
   Genes: 1597_._19_._peg_._89

2. rxn03365, EC 1.2.1.-
   H2O + NAD + 5-(2'-Formylethyl)-4,6-dihydroxypicolinate <=> NADH + 2 H+ + 5-(2'-Carboxyethyl)-4,6-dihydroxypicolinate  (cytosol)
   Genes: 1597_._19_._peg_._89

3. 2-oxoadipate dehydrogenase complex, EC 1.2.4.2, 1.8.1.4, 2.3.1.61
   NAD + CoA + H+ + 2-Oxoadipate <=> NADH + CO2 + Glutaryl-CoA  (cytosol)
   Genes: 1597_._19_._peg_._431

Subsystem: Tryptophan metabolism